Carbon fixation in an organism or community that the file does not name
Subsystem of Cherry (AsaLap/PlantGEMs), a genome-scale metabolic model of an organism or community that the file does not name. It holds 36 reactions and 63 genes.

1. malate oxidoreductase, putative (R00216_p), EC 1.1.1.38, 1.1.1.39, 4.1.1.3
   NADP+ + (S)-Malate_p -> NADPH + Pyruvate_p + CO2_p  (compartment p)
   Genes: mRNA:PAV02_REGINAg0115011 or mRNA:PAV02_REGINAg0107271

2. ribulose bisphosphate carboxylase small chain 1A / RuBisCO small subunit 1A (RBCS-1A) (ATS1A) (R00024_p), EC 4.1.1.39
   D-Ribulose 1,5-bisphosphate + CO2_p + H2O_p -> 2 3-Phospho-D-glycerate_p  (compartment p)
   Genes: mRNA:PAV01_REGINAg0047181

3. phosphoglycerate kinase, putative (R01512_p), EC 2.7.2.3
   ATP_p + 3-Phospho-D-glycerate_p <-> ADP_p + 3-Phospho-D-glyceroyl phosphate  (compartment p)
   Genes: mRNA:PAV04_REGINAg0202441 or mRNA:PAV04_REGINAg0202451 or mRNA:PAV04_REGINAg0202451 or mRNA:PAV04_REGINAg0202441 or mRNA:PAV04_REGINAg0202441 or mRNA:PAV04_REGINAg0202451

4. glyceraldehyde 3-phosphate dehydrogenase A, chloroplast (GAPA) / NADP-dependent glyceraldehydephosphate dehydrogenase subunit A (R01061_p), EC 1.2.1.12, 1.2.1.59
   (2R)-2-Hydroxy-3-(phosphonooxy)-propanal_p + Orthophosphate_p + NAD+ <-> 3-Phospho-D-glyceroyl phosphate + NADH + H+_p  (compartment p)
   Genes: mRNA:PAV03_REGINAg0183851 or mRNA:PAV01_REGINAg0036821 or mRNA:PAV05_REGINAg0251051 or mRNA:PAV03_REGINAg0181921 or mRNA:PAV04_REGINAg0202111 or mRNA:PAV04_REGINAg0202111 or mRNA:PAV01_REGINAg0036821 or mRNA:PAV05_REGINAg0251051 or mRNA:PAV03_REGINAg0181921 or mRNA:PAV05_REGINAg0233491 or mRNA:PAV03_REGINAg0183851 or mRNA:PAV04_REGINAg0202111 or mRNA:PAV01_REGINAg0036821 or mRNA:PAV05_REGINAg0251051 or mRNA:PAV03_REGINAg0181921 or mRNA:PAV01_REGINAg0036821 or mRNA:PAV05_REGINAg0251051 or mRNA:PAV03_REGINAg0181921 or mRNA:PAV04_REGINAg0202111

5. malate dehydrogenase [NAD], chloroplast (MDH) (R00342_p), EC 1.1.1.37
   (S)-Malate_p + NAD+ <-> Oxaloacetate_p + NADH + H+_p  (compartment p)
   Genes: mRNA:PAV01_REGINAg0005231 or mRNA:PAV04_REGINAg0201441 or mRNA:000160F_QUIVER_SUBSEQ_529068-602109_OBJg0423111 or mRNA:000579F_QUIVER_OBJg0464431 or mRNA:PAV04_REGINAg0209111 or mRNA:PAV08_REGINAg0386781 or mRNA:PAV06_REGINAg0294771 or mRNA:PAV05_REGINAg0255761 or mRNA:PAV06_REGINAg0294311 or mRNA:PAV04_REGINAg0192091 or mRNA:PAV08_REGINAg0386781 or mRNA:PAV06_REGINAg0294771 or mRNA:PAV06_REGINAg0294311 or mRNA:000579F_QUIVER_OBJg0464431 or mRNA:000160F_QUIVER_SUBSEQ_529068-602109_OBJg0423111 or mRNA:PAV05_REGINAg0255761 or mRNA:PAV04_REGINAg0209111 or mRNA:000160F_QUIVER_SUBSEQ_529068-602109_OBJg0423111 or mRNA:000579F_QUIVER_OBJg0464431 or mRNA:PAV04_REGINAg0209111 or mRNA:PAV06_REGINAg0294771 or mRNA:PAV08_REGINAg0386781 or mRNA:PAV06_REGINAg0294311 or mRNA:PAV05_REGINAg0255761 or mRNA:000160F_QUIVER_SUBSEQ_529068-602109_OBJg0423111 or mRNA:PAV06_REGINAg0294771 or mRNA:PAV08_REGINAg0386781 or mRNA:000579F_QUIVER_OBJg0464431 or mRNA:PAV06_REGINAg0294311 or mRNA:PAV04_REGINAg0209111 or mRNA:PAV08_REGINAg0386781 or mRNA:PAV06_REGINAg0294771 or mRNA:PAV06_REGINAg0294311 or mRNA:000579F_QUIVER_OBJg0464431 or mRNA:PAV05_REGINAg0255761 or mRNA:000160F_QUIVER_SUBSEQ_529068-602109_OBJg0423111 or mRNA:PAV01_REGINAg0005231 or mRNA:PAV04_REGINAg0201441 or mRNA:PAV01_REGINAg0005231 or mRNA:PAV04_REGINAg0201441

6. aspartate aminotransferase, chloroplast (transaminase A/Asp3) (R00355_p), EC 2.6.1.1
   L-Aspartate + 2-Oxoglutarate_p <-> Oxaloacetate_p + L-Glutamate_p  (compartment p)
   Genes: mRNA:PAV01_REGINAg0065151 or mRNA:PAV03_REGINAg0155441 or mRNA:PAV01_REGINAg0065161 or mRNA:PAV01_REGINAg0057321 or mRNA:PAV01_REGINAg0065161 or mRNA:PAV01_REGINAg0065161 or mRNA:PAV01_REGINAg0065151 or mRNA:PAV03_REGINAg0155441 or mRNA:PAV01_REGINAg0065161 or mRNA:PAV01_REGINAg0065151 or mRNA:PAV01_REGINAg0057321 or mRNA:PAV03_REGINAg0155441

7. alanine aminotransferase, putative (R00258_p), EC 2.6.1.2
   L-Alanine + 2-Oxoglutarate_p <-> Pyruvate_p + L-Glutamate_p  (compartment p)
   Genes: mRNA:PAV01_REGINAg0038181 or mRNA:PAV03_REGINAg0142731

8. pyruvate phosphate dikinase family protein (R00206_p), EC 2.7.9.1
   ATP_p + Pyruvate_p + Orthophosphate_p -> AMP + Phosphoenolpyruvate_p + Pyrophosphate_p  (compartment p)
   Genes: mRNA:PAV01_REGINAg0020271

9. pyruvate kinase, putative (R00200_p), EC 2.7.1.40
   ADP_p + Phosphoenolpyruvate_p -> ATP_p + Pyruvate_p  (compartment p)
   Genes: mRNA:PAV05_REGINAg0230291 or mRNA:PAV02_REGINAg0134771 or mRNA:PAV06_REGINAg0262721 or mRNA:000351F_QUIVER_OBJg0442391 or mRNA:PAV04_REGINAg0202461 or mRNA:000752F_QUIVER_OBJg0473561 or mRNA:PAV06_REGINAg0262721 or mRNA:000351F_QUIVER_OBJg0442391 or mRNA:PAV04_REGINAg0202461 or mRNA:000752F_QUIVER_OBJg0473561 or mRNA:PAV07_REGINAg0339001 or mRNA:PAV02_REGINAg0103431 or mRNA:000136F_QUIVER_OBJg0421811 or mRNA:PAV02_REGINAg0103391 or mRNA:PAV06_REGINAg0262721 or mRNA:000351F_QUIVER_OBJg0442391 or mRNA:PAV04_REGINAg0202461 or mRNA:000752F_QUIVER_OBJg0473561 or mRNA:PAV06_REGINAg0262721 or mRNA:000351F_QUIVER_OBJg0442391 or mRNA:PAV04_REGINAg0202461 or mRNA:000752F_QUIVER_OBJg0473561 or mRNA:PAV06_REGINAg0262721 or mRNA:000351F_QUIVER_OBJg0442391 or mRNA:PAV04_REGINAg0202461 or mRNA:000752F_QUIVER_OBJg0473561 or mRNA:000351F_QUIVER_OBJg0442391 or mRNA:PAV06_REGINAg0262721 or mRNA:000752F_QUIVER_OBJg0473561 or mRNA:PAV04_REGINAg0202461 or mRNA:PAV02_REGINAg0134771 or mRNA:PAV05_REGINAg0230291 or mRNA:PAV06_REGINAg0262721 or mRNA:000351F_QUIVER_OBJg0442391 or mRNA:PAV04_REGINAg0202461 or mRNA:000752F_QUIVER_OBJg0473561 or mRNA:000351F_QUIVER_OBJg0442391 or mRNA:PAV06_REGINAg0262721 or mRNA:PAV04_REGINAg0202461 or mRNA:000752F_QUIVER_OBJg0473561

10. phosphoribulokinase (PRK) / phosphopentokinase (R01523_p), EC 2.7.1.19
   ATP_p + D-Ribulose 5-phosphate -> ADP_p + D-Ribulose 1,5-bisphosphate  (compartment p)
   Genes: mRNA:PAV05_REGINAg0236731

11. alanine aminotransferase, putative (R00258_c), EC 2.6.1.2
   L-Alanine_c + 2-Oxoglutarate_c <-> Pyruvate_c + L-Glutamate_c  (cytosol)
   Genes: mRNA:PAV01_REGINAg0038181 or mRNA:PAV03_REGINAg0142731

12. aspartate aminotransferase, cytoplasmic isozyme 2 / transaminase A (ASP4) (R00355_c), EC 2.6.1.1
   L-Aspartate_c + 2-Oxoglutarate_c <-> Oxaloacetate_c + L-Glutamate_c  (cytosol)
   Genes: mRNA:PAV01_REGINAg0065151 or mRNA:PAV03_REGINAg0155441 or mRNA:PAV01_REGINAg0065161 or mRNA:PAV01_REGINAg0057321 or mRNA:PAV01_REGINAg0065161 or mRNA:PAV01_REGINAg0065161 or mRNA:PAV01_REGINAg0065151 or mRNA:PAV03_REGINAg0155441 or mRNA:PAV01_REGINAg0065161 or mRNA:PAV01_REGINAg0065151 or mRNA:PAV01_REGINAg0057321 or mRNA:PAV03_REGINAg0155441

13. phosphoenolpyruvate carboxykinase [ATP], putative / PEP carboxykinase, putative / PEPCK, putative (R00341_c), EC 4.1.1.49
   Oxaloacetate_c + ATP_c -> ADP_c + Phosphoenolpyruvate_c + CO2_c  (cytosol)
   Genes: mRNA:PAV06_REGINAg0294491 or mRNA:PAV06_REGINAg0294081 or mRNA:PAV01_REGINAg0076361 or mRNA:PAV06_REGINAg0294501 or mRNA:PAV06_REGINAg0294491 or mRNA:PAV06_REGINAg0294081 or mRNA:PAV01_REGINAg0076361 or mRNA:PAV06_REGINAg0294501 or mRNA:PAV06_REGINAg0294091

14. pyruvate kinase, putative (R00200_c), EC 2.7.1.40
   ADP_c + Phosphoenolpyruvate_c -> ATP_c + Pyruvate_c  (cytosol)
   Genes: mRNA:PAV05_REGINAg0230291 or mRNA:PAV02_REGINAg0134771 or mRNA:PAV06_REGINAg0262721 or mRNA:000351F_QUIVER_OBJg0442391 or mRNA:PAV04_REGINAg0202461 or mRNA:000752F_QUIVER_OBJg0473561 or mRNA:PAV06_REGINAg0262721 or mRNA:000351F_QUIVER_OBJg0442391 or mRNA:PAV04_REGINAg0202461 or mRNA:000752F_QUIVER_OBJg0473561 or mRNA:PAV07_REGINAg0339001 or mRNA:PAV02_REGINAg0103431 or mRNA:000136F_QUIVER_OBJg0421811 or mRNA:PAV02_REGINAg0103391 or mRNA:PAV06_REGINAg0262721 or mRNA:000351F_QUIVER_OBJg0442391 or mRNA:PAV04_REGINAg0202461 or mRNA:000752F_QUIVER_OBJg0473561 or mRNA:PAV06_REGINAg0262721 or mRNA:000351F_QUIVER_OBJg0442391 or mRNA:PAV04_REGINAg0202461 or mRNA:000752F_QUIVER_OBJg0473561 or mRNA:PAV06_REGINAg0262721 or mRNA:000351F_QUIVER_OBJg0442391 or mRNA:PAV04_REGINAg0202461 or mRNA:000752F_QUIVER_OBJg0473561 or mRNA:000351F_QUIVER_OBJg0442391 or mRNA:PAV06_REGINAg0262721 or mRNA:000752F_QUIVER_OBJg0473561 or mRNA:PAV04_REGINAg0202461 or mRNA:PAV02_REGINAg0134771 or mRNA:PAV05_REGINAg0230291 or mRNA:PAV06_REGINAg0262721 or mRNA:000351F_QUIVER_OBJg0442391 or mRNA:PAV04_REGINAg0202461 or mRNA:000752F_QUIVER_OBJg0473561 or mRNA:000351F_QUIVER_OBJg0442391 or mRNA:PAV06_REGINAg0262721 or mRNA:PAV04_REGINAg0202461 or mRNA:000752F_QUIVER_OBJg0473561

15. phosphoglycerate kinase, putative (R01512_c), EC 2.7.2.3
   3-Phospho-D-glycerate_c + ATP_c <-> ADP_c + 3-Phospho-D-glyceroyl phosphate  (cytosol)
   Genes: mRNA:PAV04_REGINAg0202441 or mRNA:PAV04_REGINAg0202451 or mRNA:PAV04_REGINAg0202451 or mRNA:PAV04_REGINAg0202441 or mRNA:PAV04_REGINAg0202441 or mRNA:PAV04_REGINAg0202451

16. glyceraldehyde 3-phosphate dehydrogenase, chloroplast, putative / NADP-dependent glyceraldehydephosphate dehydrogenase, putative (R01061_c), EC 1.2.1.12, 1.2.1.13, 1.2.1.59
   (2R)-2-Hydroxy-3-(phosphonooxy)-propanal_c + Orthophosphate_c + NAD+ <-> 3-Phospho-D-glyceroyl phosphate + NADH + H+_c  (cytosol)
   Genes: mRNA:PAV03_REGINAg0183851 or mRNA:PAV01_REGINAg0036821 or mRNA:PAV05_REGINAg0251051 or mRNA:PAV03_REGINAg0181921 or mRNA:PAV04_REGINAg0202111 or mRNA:PAV04_REGINAg0202111 or mRNA:PAV01_REGINAg0036821 or mRNA:PAV05_REGINAg0251051 or mRNA:PAV03_REGINAg0181921 or mRNA:PAV05_REGINAg0233491 or mRNA:PAV03_REGINAg0183851 or mRNA:PAV04_REGINAg0202111 or mRNA:PAV01_REGINAg0036821 or mRNA:PAV05_REGINAg0251051 or mRNA:PAV03_REGINAg0181921 or mRNA:PAV01_REGINAg0036821 or mRNA:PAV05_REGINAg0251051 or mRNA:PAV03_REGINAg0181921 or mRNA:PAV04_REGINAg0202111 or mRNA:PAV03_REGINAg0183851 or mRNA:PAV05_REGINAg0233491

17. malate dehydrogenase, cytosolic, putative (R00342_c), EC 1.1.1.37
   (S)-Malate_c + NAD+ <-> Oxaloacetate_c + NADH + H+_c  (cytosol)
   Genes: mRNA:PAV01_REGINAg0005231 or mRNA:PAV04_REGINAg0201441 or mRNA:000160F_QUIVER_SUBSEQ_529068-602109_OBJg0423111 or mRNA:000579F_QUIVER_OBJg0464431 or mRNA:PAV04_REGINAg0209111 or mRNA:PAV08_REGINAg0386781 or mRNA:PAV06_REGINAg0294771 or mRNA:PAV05_REGINAg0255761 or mRNA:PAV06_REGINAg0294311 or mRNA:PAV04_REGINAg0192091 or mRNA:PAV08_REGINAg0386781 or mRNA:PAV06_REGINAg0294771 or mRNA:PAV06_REGINAg0294311 or mRNA:000579F_QUIVER_OBJg0464431 or mRNA:000160F_QUIVER_SUBSEQ_529068-602109_OBJg0423111 or mRNA:PAV05_REGINAg0255761 or mRNA:PAV04_REGINAg0209111 or mRNA:000160F_QUIVER_SUBSEQ_529068-602109_OBJg0423111 or mRNA:000579F_QUIVER_OBJg0464431 or mRNA:PAV04_REGINAg0209111 or mRNA:PAV06_REGINAg0294771 or mRNA:PAV08_REGINAg0386781 or mRNA:PAV06_REGINAg0294311 or mRNA:PAV05_REGINAg0255761 or mRNA:000160F_QUIVER_SUBSEQ_529068-602109_OBJg0423111 or mRNA:PAV06_REGINAg0294771 or mRNA:PAV08_REGINAg0386781 or mRNA:000579F_QUIVER_OBJg0464431 or mRNA:PAV06_REGINAg0294311 or mRNA:PAV04_REGINAg0209111 or mRNA:PAV08_REGINAg0386781 or mRNA:PAV06_REGINAg0294771 or mRNA:PAV06_REGINAg0294311 or mRNA:000579F_QUIVER_OBJg0464431 or mRNA:PAV05_REGINAg0255761 or mRNA:000160F_QUIVER_SUBSEQ_529068-602109_OBJg0423111 or mRNA:PAV01_REGINAg0005231 or mRNA:PAV04_REGINAg0201441 or mRNA:PAV01_REGINAg0005231 or mRNA:PAV04_REGINAg0201441

18. phosphoenolpyruvate carboxylase, putative / PEP carboxylase, putative (PPC1) (R00345_c), EC 4.1.1.31
   Orthophosphate_c + Oxaloacetate_c <-> H2O_c + Phosphoenolpyruvate_c + CO2_c  (cytosol)
   Genes: mRNA:PAV04_REGINAg0208401 or mRNA:PAV03_REGINAg0155901 or mRNA:PAV01_REGINAg0046291 or mRNA:PAV04_REGINAg0208401 or mRNA:PAV03_REGINAg0155901 or mRNA:PAV04_REGINAg0208401 or mRNA:PAV03_REGINAg0155901

19. pyruvate kinase, putative (R02320_c), EC 2.7.1.40
   NDP + Phosphoenolpyruvate_c -> Nucleoside triphosphate + Pyruvate_c  (cytosol)
   Genes: mRNA:PAV05_REGINAg0230291 or mRNA:PAV02_REGINAg0134771 or mRNA:PAV06_REGINAg0262721 or mRNA:000351F_QUIVER_OBJg0442391 or mRNA:PAV04_REGINAg0202461 or mRNA:000752F_QUIVER_OBJg0473561 or mRNA:PAV06_REGINAg0262721 or mRNA:000351F_QUIVER_OBJg0442391 or mRNA:PAV04_REGINAg0202461 or mRNA:000752F_QUIVER_OBJg0473561 or mRNA:PAV07_REGINAg0339001 or mRNA:PAV02_REGINAg0103431 or mRNA:000136F_QUIVER_OBJg0421811 or mRNA:PAV02_REGINAg0103391 or mRNA:PAV06_REGINAg0262721 or mRNA:000351F_QUIVER_OBJg0442391 or mRNA:PAV04_REGINAg0202461 or mRNA:000752F_QUIVER_OBJg0473561 or mRNA:PAV06_REGINAg0262721 or mRNA:000351F_QUIVER_OBJg0442391 or mRNA:PAV04_REGINAg0202461 or mRNA:000752F_QUIVER_OBJg0473561 or mRNA:PAV06_REGINAg0262721 or mRNA:000351F_QUIVER_OBJg0442391 or mRNA:PAV04_REGINAg0202461 or mRNA:000752F_QUIVER_OBJg0473561 or mRNA:000351F_QUIVER_OBJg0442391 or mRNA:PAV06_REGINAg0262721 or mRNA:000752F_QUIVER_OBJg0473561 or mRNA:PAV04_REGINAg0202461 or mRNA:PAV02_REGINAg0134771 or mRNA:PAV05_REGINAg0230291 or mRNA:PAV06_REGINAg0262721 or mRNA:000351F_QUIVER_OBJg0442391 or mRNA:PAV04_REGINAg0202461 or mRNA:000752F_QUIVER_OBJg0473561 or mRNA:000351F_QUIVER_OBJg0442391 or mRNA:PAV06_REGINAg0262721 or mRNA:PAV04_REGINAg0202461 or mRNA:000752F_QUIVER_OBJg0473561

20. phosphoribulokinase (PRK) / phosphopentokinase (R01523_c), EC 2.7.1.19
   ATP_c + D-Ribulose 5-phosphate -> D-Ribulose 1,5-bisphosphate + ADP_c  (cytosol)
   Genes: mRNA:PAV05_REGINAg0236731

21. malate dehydrogenase [NAD], mitochondrial (R00342_m), EC 1.1.1.37
   (S)-Malate_m + NAD+ <-> Oxaloacetate_m + NADH + H+_m  (mitochondrion)
   Genes: mRNA:PAV01_REGINAg0005231 or mRNA:PAV04_REGINAg0201441 or mRNA:000160F_QUIVER_SUBSEQ_529068-602109_OBJg0423111 or mRNA:000579F_QUIVER_OBJg0464431 or mRNA:PAV04_REGINAg0209111 or mRNA:PAV08_REGINAg0386781 or mRNA:PAV06_REGINAg0294771 or mRNA:PAV05_REGINAg0255761 or mRNA:PAV06_REGINAg0294311 or mRNA:PAV04_REGINAg0192091 or mRNA:PAV08_REGINAg0386781 or mRNA:PAV06_REGINAg0294771 or mRNA:PAV06_REGINAg0294311 or mRNA:000579F_QUIVER_OBJg0464431 or mRNA:000160F_QUIVER_SUBSEQ_529068-602109_OBJg0423111 or mRNA:PAV05_REGINAg0255761 or mRNA:PAV04_REGINAg0209111 or mRNA:000160F_QUIVER_SUBSEQ_529068-602109_OBJg0423111 or mRNA:000579F_QUIVER_OBJg0464431 or mRNA:PAV04_REGINAg0209111 or mRNA:PAV06_REGINAg0294771 or mRNA:PAV08_REGINAg0386781 or mRNA:PAV06_REGINAg0294311 or mRNA:PAV05_REGINAg0255761 or mRNA:000160F_QUIVER_SUBSEQ_529068-602109_OBJg0423111 or mRNA:PAV06_REGINAg0294771 or mRNA:PAV08_REGINAg0386781 or mRNA:000579F_QUIVER_OBJg0464431 or mRNA:PAV06_REGINAg0294311 or mRNA:PAV04_REGINAg0209111 or mRNA:PAV08_REGINAg0386781 or mRNA:PAV06_REGINAg0294771 or mRNA:PAV06_REGINAg0294311 or mRNA:000579F_QUIVER_OBJg0464431 or mRNA:PAV05_REGINAg0255761 or mRNA:000160F_QUIVER_SUBSEQ_529068-602109_OBJg0423111 or mRNA:PAV01_REGINAg0005231 or mRNA:PAV04_REGINAg0201441 or mRNA:PAV01_REGINAg0005231 or mRNA:PAV04_REGINAg0201441

22. aspartate aminotransferase, mitochondrial / transaminase A (ASP1) (R00355_m), EC 2.6.1.1
   L-Aspartate_m + 2-Oxoglutarate_m <-> Oxaloacetate_m + L-Glutamate_m  (mitochondrion)
   Genes: mRNA:PAV01_REGINAg0065151 or mRNA:PAV03_REGINAg0155441 or mRNA:PAV01_REGINAg0065161 or mRNA:PAV01_REGINAg0057321 or mRNA:PAV01_REGINAg0065161 or mRNA:PAV01_REGINAg0065161 or mRNA:PAV01_REGINAg0065151 or mRNA:PAV03_REGINAg0155441 or mRNA:PAV01_REGINAg0065161 or mRNA:PAV01_REGINAg0065151 or mRNA:PAV01_REGINAg0057321 or mRNA:PAV03_REGINAg0155441

23. malate dehydrogenase, glyoxysomal, putative (R00342_x), EC 1.1.1.37
   (S)-Malate_x + NAD+_x <-> Oxaloacetate_x + NADH_x + H+_x  (compartment x)
   Genes: mRNA:PAV01_REGINAg0005231 or mRNA:PAV04_REGINAg0201441 or mRNA:000160F_QUIVER_SUBSEQ_529068-602109_OBJg0423111 or mRNA:000579F_QUIVER_OBJg0464431 or mRNA:PAV04_REGINAg0209111 or mRNA:PAV08_REGINAg0386781 or mRNA:PAV06_REGINAg0294771 or mRNA:PAV05_REGINAg0255761 or mRNA:PAV06_REGINAg0294311 or mRNA:PAV04_REGINAg0192091 or mRNA:PAV08_REGINAg0386781 or mRNA:PAV06_REGINAg0294771 or mRNA:PAV06_REGINAg0294311 or mRNA:000579F_QUIVER_OBJg0464431 or mRNA:000160F_QUIVER_SUBSEQ_529068-602109_OBJg0423111 or mRNA:PAV05_REGINAg0255761 or mRNA:PAV04_REGINAg0209111 or mRNA:000160F_QUIVER_SUBSEQ_529068-602109_OBJg0423111 or mRNA:000579F_QUIVER_OBJg0464431 or mRNA:PAV04_REGINAg0209111 or mRNA:PAV06_REGINAg0294771 or mRNA:PAV08_REGINAg0386781 or mRNA:PAV06_REGINAg0294311 or mRNA:PAV05_REGINAg0255761 or mRNA:000160F_QUIVER_SUBSEQ_529068-602109_OBJg0423111 or mRNA:PAV06_REGINAg0294771 or mRNA:PAV08_REGINAg0386781 or mRNA:000579F_QUIVER_OBJg0464431 or mRNA:PAV06_REGINAg0294311 or mRNA:PAV04_REGINAg0209111 or mRNA:PAV08_REGINAg0386781 or mRNA:PAV06_REGINAg0294771 or mRNA:PAV06_REGINAg0294311 or mRNA:000579F_QUIVER_OBJg0464431 or mRNA:PAV05_REGINAg0255761 or mRNA:000160F_QUIVER_SUBSEQ_529068-602109_OBJg0423111 or mRNA:PAV01_REGINAg0005231 or mRNA:PAV04_REGINAg0201441 or mRNA:PAV01_REGINAg0005231 or mRNA:PAV04_REGINAg0201441

24. fructose-bisphosphate aldolase, putative (R01070N_c), EC 4.1.2.13
   beta-D-Fructose 1,6-bisphosphate <-> Glycerone phosphate_c + (2R)-2-Hydroxy-3-(phosphonooxy)-propanal_c  (cytosol)
   Genes: mRNA:PAV01_REGINAg0047991 or mRNA:PAV07_REGINAg0345061 or mRNA:PAV08_REGINAg0375571 or mRNA:PAV08_REGINAg0375401 or mRNA:PAV07_REGINAg0338481 or mRNA:PAV07_REGINAg0338491 or mRNA:PAV06_REGINAg0279271 or mRNA:000216F_QUIVER_OBJg0427901 or mRNA:PAV07_REGINAg0345061 or mRNA:PAV08_REGINAg0375571 or mRNA:PAV08_REGINAg0375401 or mRNA:PAV01_REGINAg0047991 or mRNA:PAV07_REGINAg0338491 or mRNA:PAV07_REGINAg0338481 or mRNA:PAV06_REGINAg0279271 or mRNA:000216F_QUIVER_OBJg0427901 or mRNA:PAV01_REGINAg0047991 or mRNA:PAV07_REGINAg0345061 or mRNA:PAV08_REGINAg0375571 or mRNA:PAV08_REGINAg0375401 or mRNA:000216F_QUIVER_OBJg0427901 or mRNA:PAV07_REGINAg0338481 or mRNA:PAV07_REGINAg0338491 or mRNA:PAV06_REGINAg0279271 or mRNA:PAV01_REGINAg0047991 or mRNA:PAV07_REGINAg0345061 or mRNA:PAV08_REGINAg0375571 or mRNA:PAV08_REGINAg0375401 or mRNA:000216F_QUIVER_OBJg0427901 or mRNA:PAV07_REGINAg0338481 or mRNA:PAV07_REGINAg0338491 or mRNA:PAV06_REGINAg0279271 or mRNA:PAV01_REGINAg0047991 or mRNA:PAV07_REGINAg0345061 or mRNA:PAV08_REGINAg0375571 or mRNA:PAV08_REGINAg0375401 or mRNA:PAV08_REGINAg0375571 or mRNA:PAV07_REGINAg0345061 or mRNA:PAV08_REGINAg0375401 or mRNA:PAV01_REGINAg0047991

25. triosephosphate isomerase, chloroplast, putative (R01015_c), EC 5.3.1.1
   (2R)-2-Hydroxy-3-(phosphonooxy)-propanal_c <-> Glycerone phosphate_c  (cytosol)
   Genes: mRNA:PAV08_REGINAg0387251 or mRNA:PAV02_REGINAg0125781 or mRNA:PAV06_REGINAg0272591 or mRNA:PAV02_REGINAg0125781 or mRNA:PAV06_REGINAg0272591 or mRNA:PAV08_REGINAg0387251

26. fructose-bisphosphate aldolase, putative (R01829_c), EC 4.1.2.13
   Glycerone phosphate_c + D-Erythrose 4-phosphate -> Sedoheptulose 1,7-bisphosphate  (cytosol)
   Genes: mRNA:PAV01_REGINAg0047991 or mRNA:PAV07_REGINAg0345061 or mRNA:PAV08_REGINAg0375571 or mRNA:PAV08_REGINAg0375401 or mRNA:PAV07_REGINAg0338481 or mRNA:PAV07_REGINAg0338491 or mRNA:PAV06_REGINAg0279271 or mRNA:000216F_QUIVER_OBJg0427901 or mRNA:PAV07_REGINAg0345061 or mRNA:PAV08_REGINAg0375571 or mRNA:PAV08_REGINAg0375401 or mRNA:PAV01_REGINAg0047991 or mRNA:PAV07_REGINAg0338491 or mRNA:PAV07_REGINAg0338481 or mRNA:PAV06_REGINAg0279271 or mRNA:000216F_QUIVER_OBJg0427901 or mRNA:PAV01_REGINAg0047991 or mRNA:PAV07_REGINAg0345061 or mRNA:PAV08_REGINAg0375571 or mRNA:PAV08_REGINAg0375401 or mRNA:000216F_QUIVER_OBJg0427901 or mRNA:PAV07_REGINAg0338481 or mRNA:PAV07_REGINAg0338491 or mRNA:PAV06_REGINAg0279271 or mRNA:PAV01_REGINAg0047991 or mRNA:PAV07_REGINAg0345061 or mRNA:PAV08_REGINAg0375571 or mRNA:PAV08_REGINAg0375401 or mRNA:000216F_QUIVER_OBJg0427901 or mRNA:PAV07_REGINAg0338481 or mRNA:PAV07_REGINAg0338491 or mRNA:PAV06_REGINAg0279271 or mRNA:PAV01_REGINAg0047991 or mRNA:PAV07_REGINAg0345061 or mRNA:PAV08_REGINAg0375571 or mRNA:PAV08_REGINAg0375401 or mRNA:PAV08_REGINAg0375571 or mRNA:PAV07_REGINAg0345061 or mRNA:PAV08_REGINAg0375401 or mRNA:PAV01_REGINAg0047991

27. transketolase, putative (R01641_c), EC 2.2.1.1
   D-Sedoheptulose 7-phosphate + (2R)-2-Hydroxy-3-(phosphonooxy)-propanal_c <-> D-Ribose 5-phosphate + D-Xylulose 5-phosphate  (cytosol)
   Genes: mRNA:000601F_QUIVER_OBJg0465751 or mRNA:000601F_QUIVER_OBJg0465751

28. ribose 5-phosphate isomerase-related (R01056_c), EC 5.3.1.6
   D-Ribose 5-phosphate <-> D-Ribulose 5-phosphate  (cytosol)
   Genes: mRNA:PAV01_REGINAg0048311 or mRNA:PAV01_REGINAg0048311 or mRNA:PAV06_REGINAg0312371 or mRNA:PAV01_REGINAg0048311

29. ribulose-phosphate 3-epimerase, cytosolic, putative / pentose-5-phosphate 3-epimerase, putative (R01529_c), EC 5.1.3.1
   D-Ribulose 5-phosphate <-> D-Xylulose 5-phosphate  (cytosol)
   Genes: mRNA:PAV03_REGINAg0182361 or mRNA:PAV03_REGINAg0182361 or mRNA:PAV05_REGINAg0256121

30. fructose-bisphosphate aldolase, putative (R01070N_p), EC 4.1.2.13
   beta-D-Fructose 1,6-bisphosphate <-> Glycerone phosphate_p + (2R)-2-Hydroxy-3-(phosphonooxy)-propanal_p  (compartment p)
   Genes: mRNA:PAV01_REGINAg0047991 or mRNA:PAV07_REGINAg0345061 or mRNA:PAV08_REGINAg0375571 or mRNA:PAV08_REGINAg0375401 or mRNA:PAV07_REGINAg0338481 or mRNA:PAV07_REGINAg0338491 or mRNA:PAV06_REGINAg0279271 or mRNA:000216F_QUIVER_OBJg0427901 or mRNA:PAV07_REGINAg0345061 or mRNA:PAV08_REGINAg0375571 or mRNA:PAV08_REGINAg0375401 or mRNA:PAV01_REGINAg0047991 or mRNA:PAV07_REGINAg0338491 or mRNA:PAV07_REGINAg0338481 or mRNA:PAV06_REGINAg0279271 or mRNA:000216F_QUIVER_OBJg0427901 or mRNA:PAV01_REGINAg0047991 or mRNA:PAV07_REGINAg0345061 or mRNA:PAV08_REGINAg0375571 or mRNA:PAV08_REGINAg0375401 or mRNA:000216F_QUIVER_OBJg0427901 or mRNA:PAV07_REGINAg0338481 or mRNA:PAV07_REGINAg0338491 or mRNA:PAV06_REGINAg0279271 or mRNA:PAV01_REGINAg0047991 or mRNA:PAV07_REGINAg0345061 or mRNA:PAV08_REGINAg0375571 or mRNA:PAV08_REGINAg0375401 or mRNA:000216F_QUIVER_OBJg0427901 or mRNA:PAV07_REGINAg0338481 or mRNA:PAV07_REGINAg0338491 or mRNA:PAV06_REGINAg0279271 or mRNA:PAV01_REGINAg0047991 or mRNA:PAV07_REGINAg0345061 or mRNA:PAV08_REGINAg0375571 or mRNA:PAV08_REGINAg0375401 or mRNA:PAV08_REGINAg0375571 or mRNA:PAV07_REGINAg0345061 or mRNA:PAV08_REGINAg0375401 or mRNA:PAV01_REGINAg0047991

31. triosephosphate isomerase, chloroplast, putative (R01015_p), EC 5.3.1.1
   (2R)-2-Hydroxy-3-(phosphonooxy)-propanal_p <-> Glycerone phosphate_p  (compartment p)
   Genes: mRNA:PAV08_REGINAg0387251 or mRNA:PAV02_REGINAg0125781 or mRNA:PAV06_REGINAg0272591 or mRNA:PAV02_REGINAg0125781 or mRNA:PAV06_REGINAg0272591 or mRNA:PAV08_REGINAg0387251

32. fructose-bisphosphate aldolase, putative (R01829_p), EC 4.1.2.13
   Glycerone phosphate_p + D-Erythrose 4-phosphate -> Sedoheptulose 1,7-bisphosphate  (compartment p)
   Genes: mRNA:PAV01_REGINAg0047991 or mRNA:PAV07_REGINAg0345061 or mRNA:PAV08_REGINAg0375571 or mRNA:PAV08_REGINAg0375401 or mRNA:PAV07_REGINAg0338481 or mRNA:PAV07_REGINAg0338491 or mRNA:PAV06_REGINAg0279271 or mRNA:000216F_QUIVER_OBJg0427901 or mRNA:PAV07_REGINAg0345061 or mRNA:PAV08_REGINAg0375571 or mRNA:PAV08_REGINAg0375401 or mRNA:PAV01_REGINAg0047991 or mRNA:PAV07_REGINAg0338491 or mRNA:PAV07_REGINAg0338481 or mRNA:PAV06_REGINAg0279271 or mRNA:000216F_QUIVER_OBJg0427901 or mRNA:PAV01_REGINAg0047991 or mRNA:PAV07_REGINAg0345061 or mRNA:PAV08_REGINAg0375571 or mRNA:PAV08_REGINAg0375401 or mRNA:000216F_QUIVER_OBJg0427901 or mRNA:PAV07_REGINAg0338481 or mRNA:PAV07_REGINAg0338491 or mRNA:PAV06_REGINAg0279271 or mRNA:PAV01_REGINAg0047991 or mRNA:PAV07_REGINAg0345061 or mRNA:PAV08_REGINAg0375571 or mRNA:PAV08_REGINAg0375401 or mRNA:000216F_QUIVER_OBJg0427901 or mRNA:PAV07_REGINAg0338481 or mRNA:PAV07_REGINAg0338491 or mRNA:PAV06_REGINAg0279271 or mRNA:PAV01_REGINAg0047991 or mRNA:PAV07_REGINAg0345061 or mRNA:PAV08_REGINAg0375571 or mRNA:PAV08_REGINAg0375401 or mRNA:PAV08_REGINAg0375571 or mRNA:PAV07_REGINAg0345061 or mRNA:PAV08_REGINAg0375401 or mRNA:PAV01_REGINAg0047991

33. fructose-bisphosphate aldolase, putative (R01068N_p), EC 4.1.2.13
   Glycerone phosphate_p + (2R)-2-Hydroxy-3-(phosphonooxy)-propanal_p -> D-Fructose 1,6-bisphosphate  (compartment p)
   Genes: mRNA:PAV01_REGINAg0047991 or mRNA:PAV07_REGINAg0345061 or mRNA:PAV08_REGINAg0375571 or mRNA:PAV08_REGINAg0375401 or mRNA:PAV07_REGINAg0338481 or mRNA:PAV07_REGINAg0338491 or mRNA:PAV06_REGINAg0279271 or mRNA:000216F_QUIVER_OBJg0427901 or mRNA:PAV07_REGINAg0345061 or mRNA:PAV08_REGINAg0375571 or mRNA:PAV08_REGINAg0375401 or mRNA:PAV01_REGINAg0047991 or mRNA:PAV07_REGINAg0338491 or mRNA:PAV07_REGINAg0338481 or mRNA:PAV06_REGINAg0279271 or mRNA:000216F_QUIVER_OBJg0427901 or mRNA:PAV01_REGINAg0047991 or mRNA:PAV07_REGINAg0345061 or mRNA:PAV08_REGINAg0375571 or mRNA:PAV08_REGINAg0375401 or mRNA:000216F_QUIVER_OBJg0427901 or mRNA:PAV07_REGINAg0338481 or mRNA:PAV07_REGINAg0338491 or mRNA:PAV06_REGINAg0279271 or mRNA:PAV01_REGINAg0047991 or mRNA:PAV07_REGINAg0345061 or mRNA:PAV08_REGINAg0375571 or mRNA:PAV08_REGINAg0375401 or mRNA:000216F_QUIVER_OBJg0427901 or mRNA:PAV07_REGINAg0338481 or mRNA:PAV07_REGINAg0338491 or mRNA:PAV06_REGINAg0279271 or mRNA:PAV01_REGINAg0047991 or mRNA:PAV07_REGINAg0345061 or mRNA:PAV08_REGINAg0375571 or mRNA:PAV08_REGINAg0375401 or mRNA:PAV08_REGINAg0375571 or mRNA:PAV07_REGINAg0345061 or mRNA:PAV08_REGINAg0375401 or mRNA:PAV01_REGINAg0047991

34. transketolase, putative (R01641_p), EC 2.2.1.1
   D-Sedoheptulose 7-phosphate + (2R)-2-Hydroxy-3-(phosphonooxy)-propanal_p <-> D-Ribose 5-phosphate + D-Xylulose 5-phosphate  (compartment p)
   Genes: mRNA:000601F_QUIVER_OBJg0465751 or mRNA:000601F_QUIVER_OBJg0465751

35. ribose 5-phosphate isomerase-related (R01056_p), EC 5.3.1.6
   D-Ribose 5-phosphate <-> D-Ribulose 5-phosphate  (compartment p)
   Genes: mRNA:PAV01_REGINAg0048311 or mRNA:PAV01_REGINAg0048311 or mRNA:PAV06_REGINAg0312371 or mRNA:PAV01_REGINAg0048311

36. ribulose-phosphate 3-epimerase, cytosolic, putative / pentose-5-phosphate 3-epimerase, putative (R01529_p), EC 5.1.3.1
   D-Ribulose 5-phosphate <-> D-Xylulose 5-phosphate  (compartment p)
   Genes: mRNA:PAV03_REGINAg0182361 or mRNA:PAV03_REGINAg0182361 or mRNA:PAV05_REGINAg0256121